# Cardiolipin Biosynthesis CL(14:0/17:0/i-24:0/a-25:0) (SMP0274909)

Organism: Mus musculus
Category: Metabolite Pathway / Metabolic

## Summary
Cardiolipin (CL) is an important component of the inner mitochondrial membrane where it constitutes about 20% of the total lipid composition. It is essential for the optimal function of numerous enzymes that are involved in mitochondrial energy metabolism (Wikipedia). Cardiolipin biosynthesis occurs mainly in the mitochondria, but there also exists an alternative synthesis route for CDP-diacylglycerol that takes place in the endoplasmic reticulum. This second route may supplement this pathway. All membrane-localized enzymes are coloured dark green in the image. First, dihydroxyacetone phosphate (or glycerone phosphate) from glycolysis is used by the cytosolic enzyme glycerol-3-phosphate dehydrogenase [NAD(+)] to synthesize sn-glycerol 3-phosphate. Second, the mitochondrial outer membrane enzyme glycerol-3-phosphate acyltransferase esterifies an acyl-group to the sn-1 position of sn-glycerol 3-phosphate to form 1-acyl-sn-glycerol 3-phosphate (lysophosphatidic acid or LPA). Third, the enzyme 1-acyl-sn-glycerol-3-phosphate acyltransferase converts LPA into phosphatidic acid (PA or 1,2-diacyl-sn-glycerol 3-phosphate) by esterifying an acyl-group to the sn-2 position of the glycerol backbone. PA is then transferred to the inner mitochondrial membrane to continue cardiolipin synthesis. Fourth, magnesium-dependent phosphatidate cytidylyltransferase catalyzes the conversion of PA into CDP-diacylglycerol. Fifth, CDP-diacylglycerol--glycerol-3-phosphate 3-phosphatidyltransferase synthesizes phosphatidylglycerophosphate (PGP). Sixth, phosphatidylglycerophosphatase and protein-tyrosine phosphatase dephosphorylates PGP to form phosphatidylglycerol (PG). Last, cardiolipin synthase catalyzes the synthesis of cardiolipin by transferring a phosphatidyl group from a second CDP-diacylglycerol to PG. It requires a divalent metal cation cofactor.

## References
PMID 3027100, PMID 3755721, PMID 3015943, PMID 1721057, PMID 16682971, PMID 16141072